Path2Models BMID000000141390: Histidine metabolism
Organism: Shigella boydii serotype 4 (strain Sb227)
10 reactions and 16 genes.
The model assigns no subsystems; reactions are grouped by the KEGG pathway of their KEGG reaction, so a group may be only a fragment of its pathway. Arrows are two-way because the pipeline did not curate directions.

reaction | equation | compartment | EC | gene rule | PMID
1-(5-phospho-D-ribosyl)-ATP:diphosphate phospho-alpha-D-ribosyl-transferase | ATP + 5-phosphoribosyl diphosphate <=> diphosphate(3-) + 1-(5-phospho-D-ribosyl)-ATP | intracellular | 2.4.2.17 | SBO_0845 or MetaCyc_GJFL_842_MONOMER | -
Phosphoribosyl-ATP pyrophosphohydrolase | H(+) + diphosphate(3-) + 1-(5-phosphoribosyl)-5'-AMP <=> 1-(5-phospho-D-ribosyl)-ATP + H2O | intracellular | 3.6.1.31 | SBO_0852 or MetaCyc_GJFL_849_MONOMER | -
5-Amino-2-oxopentanoate:2-oxoglutarate aminotransferase | 3-(imidazol-4-yl)-2-oxopropyl phosphate(2-) + L-glutamate <=> L-histidinol phosphate(1-) + 2-oxoglutarate | intracellular | 2.6.1.9 | SBO_0847 or MetaCyc_GJFL_844_MONOMER | -
L-Histidinol-phosphate phosphohydrolase | L-histidinol(1+) + phosphate <=> L-histidinol phosphate(1-) + H2O | intracellular | 3.1.3.15 | SBO_0848 or MetaCyc_GJFL_845_MONOMER | -
D-erythro-1-(Imidazol-4-yl)glycerol 3-phosphate hydro-lyase | 3-(imidazol-4-yl)-2-oxopropyl phosphate(2-) + H2O <=> D-erythro-1-(imidazol-4-yl)glycerol 3-phosphate(2-) | intracellular | 4.2.1.19 | SBO_0848 or MetaCyc_GJFL_845_MONOMER | -
R04558 | H(+) + D-erythro-1-(imidazol-4-yl)glycerol 3-phosphate(2-) + 5-amino-1-(5-phospho-D-ribosyl)imidazole-4-carboxamide(2-) + L-glutamate <=> 5-[(5-phospho-1-deoxy-D-ribulos-1-ylimino)methylamino]-1-(5-phospho-D-ribosyl)imidazole-4-carboxamide + L-glutamine zwitterion | intracellular | 2.4.2.-, 4.1.3.- | SBO_0851 or SBO_0849 or MetaCyc_GJFL_846_MONOMER or MetaCyc_GJFL_848_MONOMER | -
N-(5'-Phospho-D-ribosylformimino)-5-amino-1- (5''-phospho-D-ribosyl)-4-imidazolecarboxamide ketol-isomerase | 1-(5-phospho-D-ribosyl)-5-[(5-phospho-D-ribosylamino)methylideneamino]imidazole-4-carboxamide(4-) <=> 5-[(5-phospho-1-deoxy-D-ribulos-1-ylimino)methylamino]-1-(5-phospho-D-ribosyl)imidazole-4-carboxamide | intracellular | 5.3.1.16 | SBO_0850 or MetaCyc_GJFL_847_MONOMER | -
1-(5-phospho-D-ribosyl)-AMP 1,6-hydrolase | 1-(5-phospho-D-ribosyl)-5-[(5-phospho-D-ribosylamino)methylideneamino]imidazole-4-carboxamide(4-) <=> 1-(5-phosphoribosyl)-5'-AMP + H2O | intracellular | 3.5.4.19 | SBO_0852 or MetaCyc_GJFL_849_MONOMER | -
L-histidinal:NAD+ oxidoreductase | H2O + L-histidinal + NAD(+) <=> 2 H(+) + NADH(2-) + L-histidine zwitterion | intracellular | 1.1.1.23 | SBO_0846 or MetaCyc_GJFL_843_MONOMER | -
L-Histidinol:NAD+ oxidoreductase | H(+) + NADH(2-) + L-histidinal <=> L-histidinol(1+) + NAD(+) | intracellular | 1.1.1.23 | SBO_0846 or MetaCyc_GJFL_843_MONOMER | -

Genes: SBO_0845, MetaCyc_GJFL_842_MONOMER, SBO_0846, MetaCyc_GJFL_843_MONOMER, SBO_0848, MetaCyc_GJFL_845_MONOMER, SBO_0847, MetaCyc_GJFL_844_MONOMER, SBO_0850, MetaCyc_GJFL_847_MONOMER, SBO_0852, MetaCyc_GJFL_849_MONOMER, SBO_0851, SBO_0849, MetaCyc_GJFL_846_MONOMER, MetaCyc_GJFL_848_MONOMER